SRR9206484.asm1 (Gibbons-Lab/2021_microbiome_course_data): Cofactor and Prosthetic Group Metabolism
Organism: an organism or community that the file does not name
21 reactions and 25 genes.
The model file names no subsystems; reactions are grouped by the subsystem or pathway that their identifiers have in BiGG, VMH, KEGG or MetaCyc, so a group may be only a fragment of its pathway.

- 2-Amino-4-hydroxy-6-(erythro-1,2,3-trihydroxypropyl)dihydropteridine triphosphate + 3 H2O -> Dihydroneopterin + 2 H+ + 3 Phosphate in the cytosol. Alkaline phosphatase (Dihydroneopterin), encoded by k141_11_7.
- GTP + 3 H2O -> 2 5 Diamino 6 hydroxy 4 5 phosphoribosylamino pyrimidine + Formate + 2 H+ + Diphosphate in the cytosol. GTP cyclohydrolase II, encoded by k141_108_3.
- ATP + GTP -> AMP + Guanosine 3'-diphosphate 5'-triphosphate + H+ in the cytosol. ATP:GTP 3'-diphosphotransferase (EC 2.7.6.5), encoded by k141_104_4.
- 6-hydroxymethyl dihydropterin + ATP -> 6-hydroxymethyl-dihydropterin pyrophosphate + AMP + H+ in the cytosol. 6-hydroxymethyl-dihydropterin pyrophosphokinase, encoded by k141_92_59.
- H2O + NMN -> Phosphate + N Ribosylnicotinamide in the cytosol. Nicotinamide ribonucleotide phosphohydrolase, encoded by k141_82_13.
- Phosphate + N Ribosylnicotinamide <-> Nicotinamide + Alpha-D-Ribose 1-phosphate + H+ in the cytosol. Purine-nucleoside phosphorylase, encoded by k141_26_43.
- Nicotinate D-ribonucleoside + Phosphate <-> Nicotinate + Alpha-D-Ribose 1-phosphate + H+ in the cytosol. Nucleotide phosphatase, encoded by k141_26_43.
- Beta-Alanine + ATP + (R)-Pantoate -> AMP + (R)-Pantothenate + Diphosphate + H+ in the cytosol. Pantothenate synthase, encoded by k141_150_6.
- ATP + (R)-Pantothenate -> D-4'-Phosphopantothenate + ADP + H+ in the cytosol. Pantothenate kinase, encoded by k141_150_54.
- D-4'-Phosphopantothenate + CTP + L-Cysteine -> N-((R)-4-Phosphopantothenoyl)-L-cysteine + CMP + Diphosphate + H+ in the cytosol. Phosphopantothenate-cysteine ligase, encoded by k141_134_20.
- ATP + Pyridoxal -> ADP + Pyridoxal 5'-phosphate + H+ in the cytosol. Pyridoxal kinase, encoded by k141_125_113.
- ATP + Riboflavin C17H20N4O6 -> ADP + FMN C17H19N4O9P + H+ in the cytosol. Riboflavin kinase, encoded by k141_81_22.
- ATP + FMN C17H19N4O9P + H+ -> FAD + Diphosphate in the cytosol. FMN adenylyltransferase, encoded by k141_81_22.
- 4-(1-D-Ribitylamino)-5-aminouracil + 3,4-dihydroxy-2-butanone 4-phosphate -> 6,7-Dimethyl-8-(1-D-ribityl)lumazine + 2 H2O + Phosphate in the cytosol. Riboflavin synthase, encoded by k141_52_17.
- Fe2+ + Staphyloferrin A <-> Iron bound extracellular staphyloferrin A in the extracellular space. Staphyloferrin A Mediated Iron Acquisition, encoded by k141_134_81.
- Fe2+ + Staphyloferrin B <-> Iron bound extracellular staphyloferrin B in the extracellular space. Staphyloferrin B Mediated Iron Acquisition, encoded by k141_134_81.
- 2 Superoxide anion + 2 H+ -> Hydrogen peroxide + O2 in the cytosol. Superoxide dismutase, encoded by k141_131_93.
- Hydrogen peroxide + Reduced thioredoxin -> 2 H2O + Oxidized thioredoxin in the cytosol. Hydrogen peroxide reductase (thioredoxin) (EC 1.11.1.15, 1.11.1.16), encoded by k141_130_12 or k141_45_15 or k141_49_49 or k141_66_27 or (k141_130_12 and k141_45_15) or (k141_130_12 and k141_49_49) or (k141_130_12 and k141_66_27) or (k141_132_61 and k141_28_64) or (k141_28_64 and k141_66_27) or (k141_130_12 and k141_130_13 and k141_66_27).
- GcvH N6-(lipoyl)lysine + Glycine + H+ -> CO2 + S-Aminomethyldihydrolipoylprotein (gcvH) in the cytosol. Glycine-cleavage complex, encoded by k141_19_42 and k141_81_12.
- S-Aminomethyldihydrolipoylprotein (gcvH) + 5,6,7,8-Tetrahydrofolate -> Dihydrolipolprotein (gcvH) + 5,10-Methylenetetrahydrofolate + Ammonium in the cytosol. Glycine cleavage complex, encoded by k141_70_14 and k141_81_12.
- Dihydrolipolprotein (gcvH) + NAD+ <-> GcvH N6-(lipoyl)lysine + H+ + NADH in the cytosol. Glycine-cleavage complex, encoded by k141_81_12 and k141_92_76.